Glycolysis / Gluconeogenesis in an organism or community that the file does not name
Subsystem of combined_e_coli_core (SystemsBioinformatics/cbmpy), a genome-scale metabolic model of an organism or community that the file does not name. It holds 24 reactions.
The model file names no subsystems; reactions are grouped by the subsystem or pathway that their identifiers have in BiGG, VMH, KEGG or MetaCyc, so a group may be only a fragment of its pathway.

1. Glucose-6-phosphate isomerase, EC 5.3.1.9
   D-Glucose 6-phosphate ⇌ D-Fructose 6-phosphate  (compartmnet cytosol)

2. Phosphofructokinase, EC 2.7.1.11
   ATP + D-Fructose 6-phosphate → H+ + ADP + D-Fructose 1,6-bisphosphate  (compartmnet cytosol)

3. Fructose-bisphosphate aldolase, EC 4.1.2.13
   D-Fructose 1,6-bisphosphate ⇌ Dihydroxyacetone phosphate + Glyceraldehyde 3-phosphate  (compartmnet cytosol)

4. Triose-phosphate isomerase, EC 5.3.1.1
   Dihydroxyacetone phosphate ⇌ Glyceraldehyde 3-phosphate  (compartmnet cytosol)

5. Glyceraldehyde-3-phosphate dehydrogenase, EC 1.2.1.12, 1.2.1.59
   Nicotinamide adenine dinucleotide + Phosphate + Glyceraldehyde 3-phosphate ⇌ H+ + Nicotinamide adenine dinucleotide - reduced + 3-Phospho-D-glyceroyl phosphate  (compartmnet cytosol)

6. Phosphoglycerate kinase, EC 2.7.2.3
   3-Phospho-D-glycerate + ATP ⇌ 3-Phospho-D-glyceroyl phosphate + ADP  (compartmnet cytosol)

7. Fructose-bisphosphatase, EC 3.1.3.11
   H2O + D-Fructose 1,6-bisphosphate → Phosphate + D-Fructose 6-phosphate  (compartmnet cytosol)

8. Phosphoglycerate mutase, EC 5.4.2.1, 5.4.2.11, 5.4.2.12
   D-Glycerate 2-phosphate ⇌ 3-Phospho-D-glycerate  (compartmnet cytosol)

9. Enolase, EC 4.2.1.11
   D-Glycerate 2-phosphate ⇌ H2O + Phosphoenolpyruvate  (compartmnet cytosol)

10. Pyruvate kinase, EC 2.7.1.40
   H+ + Phosphoenolpyruvate + ADP → Pyruvate + ATP  (compartmnet cytosol)

11. Phosphoenolpyruvate synthase, EC 2.7.9.2
   H2O + Pyruvate + ATP → 2 H+ + Phosphoenolpyruvate + Phosphate + AMP  (compartmnet cytosol)

12. Pyruvate dehydrogenase, EC 1.8.1.4, 1.2.1.51, 1.2.4.1, 2.3.1.12
   Nicotinamide adenine dinucleotide + Pyruvate + Coenzyme A → Nicotinamide adenine dinucleotide - reduced + Acetyl-CoA + CO2  (compartmnet cytosol)

13. Glucose-6-phosphate isomerase, EC 5.3.1.9
   D-Glucose 6-phosphate ⇌ D-Fructose 6-phosphate  (compartmnet cytosol)

14. Phosphofructokinase, EC 2.7.1.11
   ATP + D-Fructose 6-phosphate → H+ + ADP + D-Fructose 1,6-bisphosphate  (compartmnet cytosol)

15. Fructose-bisphosphate aldolase, EC 4.1.2.13
   D-Fructose 1,6-bisphosphate ⇌ Dihydroxyacetone phosphate + Glyceraldehyde 3-phosphate  (compartmnet cytosol)

16. Triose-phosphate isomerase, EC 5.3.1.1
   Dihydroxyacetone phosphate ⇌ Glyceraldehyde 3-phosphate  (compartmnet cytosol)

17. Glyceraldehyde-3-phosphate dehydrogenase, EC 1.2.1.12, 1.2.1.59
   Nicotinamide adenine dinucleotide + Phosphate + Glyceraldehyde 3-phosphate ⇌ H+ + Nicotinamide adenine dinucleotide - reduced + 3-Phospho-D-glyceroyl phosphate  (compartmnet cytosol)

18. Phosphoglycerate kinase, EC 2.7.2.3
   3-Phospho-D-glycerate + ATP ⇌ 3-Phospho-D-glyceroyl phosphate + ADP  (compartmnet cytosol)

19. Fructose-bisphosphatase, EC 3.1.3.11
   H2O + D-Fructose 1,6-bisphosphate → Phosphate + D-Fructose 6-phosphate  (compartmnet cytosol)

20. Phosphoglycerate mutase, EC 5.4.2.1, 5.4.2.11, 5.4.2.12
   D-Glycerate 2-phosphate ⇌ 3-Phospho-D-glycerate  (compartmnet cytosol)

21. Enolase, EC 4.2.1.11
   D-Glycerate 2-phosphate ⇌ H2O + Phosphoenolpyruvate  (compartmnet cytosol)

22. Pyruvate kinase, EC 2.7.1.40
   H+ + Phosphoenolpyruvate + ADP → Pyruvate + ATP  (compartmnet cytosol)

23. Phosphoenolpyruvate synthase, EC 2.7.9.2
   H2O + Pyruvate + ATP → 2 H+ + Phosphoenolpyruvate + Phosphate + AMP  (compartmnet cytosol)

24. Pyruvate dehydrogenase, EC 1.8.1.4, 1.2.1.51, 1.2.4.1, 2.3.1.12
   Nicotinamide adenine dinucleotide + Pyruvate + Coenzyme A → Nicotinamide adenine dinucleotide - reduced + Acetyl-CoA + CO2  (compartmnet cytosol)